Fructose and mannose metabolism in Acinetobacter baumannii strain 470.1869
Subsystem of iCN718 strain model 470.1869, a genome-scale metabolic model of Acinetobacter baumannii strain 470.1869. It holds 6 reactions and 16 genes.

1. Fructose-1-phosphate kinase (FRUK), EC 2.7.1.56
   ATP C10H12N5O13P3 + D-Fructose 1-phosphate → ADP C10H12N5O10P2 + D-Fructose 1,6-bisphosphate + H+  (cytosol)
   Genes: ABAYE1613

2. D Fructose 1 phosphate D glyceraldehyde 3 phosphate lyase (FBA2), EC 4.1.2.13
   D-Fructose 1-phosphate → Dihydroxyacetone phosphate + D-Glyceraldehyde  (cytosol)
   Genes: ABAYE2088

3. L-fuculose 1-phosphate aldolase (FCLPA), EC 4.1.2.17
   L-Fuculose 1-phosphate ⇌ Dihydroxyacetone phosphate + L-Lactaldehyde  (cytosol)
   Genes: ABAYE3670

4. Phosphomannomutase (PMANM), EC 5.4.2.8
   D-Mannose 1-phosphate ⇌ D-Mannose 6-phosphate  (cytosol)
   Genes: ABAYE2928 or ABAYE3800

5. Mannose-6-phosphate isomerase (MAN6PI), EC 5.3.1.8
   D-Mannose 6-phosphate ⇌ D-Fructose 6-phosphate  (cytosol)

6. L-sorbosone dehydrogenase (SBDH)
   Nicotinamide adenine dinucleotide phosphate + D-Sorbitol 6-phosphate ⇌ H+ + Nicotinamide adenine dinucleotide phosphate - reduced + Sorbose 1-phosphate  (cytosol)
   Genes: ABAYE0043 or ABAYE0109 or ABAYE0479 or ABAYE1356 or ABAYE2589 or ABAYE2607 or ABAYE2613 or ABAYE2618 or ABAYE2845 or ABAYE3187 or ABAYE3378

Genes: ABAYE1613, ABAYE2088, ABAYE2928, ABAYE3800, ABAYE0043, ABAYE0109, ABAYE0479, ABAYE1356, ABAYE2589, ABAYE2607, ABAYE2613, ABAYE2618, ABAYE2845, ABAYE3187, ABAYE3378, ABAYE3670